Pathway: Butanoate metabolism - Micromonospora sp. FIMYZ51
KEGG pathway micf00650
Organism: Micromonospora sp. FIMYZ51 (Prokaryotes > Bacteria > Actinomycetota > Micromonospora)
Genes are placed on KEGG's reference pathway by orthology. The organism may not use every step.
Only part of this genome's gene assignments is listed here.
Class: Metabolism > Carbohydrate metabolism

## Reactions
  4-Aminobutanoate <=> Succinate semialdehyde. 4-Aminobutanoate + 2-Oxoglutarate <=> Succinate semialdehyde + L-Glutamate (R01648, EC 2.6.1.19). Catalysed by 4-aminobutyrate aminotransferase / (S)-3-amino-2-methylpropionate transaminase / 5-aminovalerate transaminase: gabT (QQG74_05065).
  Acetoacetate => Acetoacetyl-CoA. ATP + Acetoacetate + CoA <=> AMP + Diphosphate + Acetoacetyl-CoA (R01357, EC 6.2.1.16). Catalysed by acetoacetyl-CoA synthetase: QQG74_04900.
  Succinate <=> Fumarate. Quinone + Succinate <=> Hydroquinone + Fumarate (R02164, EC 1.3.5.1). Catalysed by succinate dehydrogenase iron-sulfur subunit: QQG74_11075.
  Pyruvate => (S)-2-Acetolactate. (S)-2-Acetolactate + CO2 <=> 2 Pyruvate (R00226, EC 2.2.1.6). Catalysed by acetolactate synthase I/II/III large subunit: QQG74_06980; acetolactate synthase I/III small subunit: ilvN (QQG74_06985).
  (R)-Acetoin <=> (R,R)-Butane-2,3-diol. (R,R)-Butane-2,3-diol + NAD+ <=> (R)-Acetoin + NADH + H+ (R02946, EC 1.1.1.4). Catalysed by (R,R)-butanediol dehydrogenase / meso-butanediol dehydrogenase / diacetyl reductase: QQG74_15550.
  Diacetyl => (R)-Acetoin. (R)-Acetoin + NAD+ <=> Diacetyl + NADH + H+ (R02855, EC 1.1.1.303). Catalysed by (R,R)-butanediol dehydrogenase / meso-butanediol dehydrogenase / diacetyl reductase: QQG74_15550.
  2-Hydroxyglutarate <=> 2-Hydroxyglutaryl-CoA. Acetyl-CoA + 2-Hydroxyglutarate <=> Acetate + 2-Hydroxyglutaryl-CoA (R04000, EC 2.8.3.12). Catalysed by glutaconate CoA-transferase, subunit B: QQG74_01320, QQG74_01330.
  meso-2,3-Butanediol <=> (S)-Acetoin. meso-2,3-Butanediol + NAD+ <=> (S)-Acetoin + NADH + H+ (R10504, EC 1.1.1.-). Catalysed by (R,R)-butanediol dehydrogenase / meso-butanediol dehydrogenase / diacetyl reductase: QQG74_15550.
